# phospholipid biosynthesis (CL(18:1(9Z)/18:1(9Z)/17:0cycw7c/15:0cyclo))

Organism: Pseudomonas aeruginosa PAO1
Source: PAMDB

## Proteins
Glycerol-3-phosphate acyltransferase (plsB, PA3673); Phosphatidylserine decarboxylase proenzyme (psd, PA4957)

## Metabolites
Coenzyme A; Dihydroxyacetone phosphate; L-Serine; Carbon dioxide; NADP; NADPH; Pyrophosphate; Hydrogen Ion; PE(18:1(9Z)/18:0); Cytidine triphosphate; Cytidine monophosphate; Glycerol 3-phosphate; Stearoyl-CoA; Ethanolamine